# Nitrogen cycle - Eggerthella sp. YY7918
KEGG pathway eyy01310
Organism: Eggerthella sp. YY7918 (Prokaryotes > Bacteria > Actinomycetota > Eggerthella)
Genes are placed on KEGG's reference pathway by orthology. The organism may not use every step.
Class: Pathway map

This map is essentially the same as map00910 Nitrogen metabolism, but an emphasis here is how chemical compounds are transformed as a biogeochemical cycle and how different microorganisms are involved in specific transformation processes represented by KEGG module M numbers. They include: nitrogen fixation of converting atmospheric nitrogen to ammonia by diazotrophs, such as Rhizobium and Klebsiella, nitrification or oxidation of ammonia to nitrite and nitrate by denitrifying bacteria, such as Nitrosospira, denitrification or reduction of nitrate ultimately to molecular nitrogen by denitrifying bacteria, such as Pseudomonas, dissimilatory nitrate reduction from nitrate to ammonia by many bacteria including Enterobacteria, and annamox or anaerobic ammonium oxidation for conversion of nitrite and ammonium ion directly to molecular nitrogen by certain Planctomycetota. In the nitrogen cycle, eukaryotes are involved only in the energy-consuming assimilatory nitrate reduction. More details of organism groups responsible for each transformation step can be viewed from Taxonomy mapping.

Dissimilatory nitrate reduction, nitrate => ammonia (module M00530, partly present):
(1) Nitrate => Nitrite. Nitrite + Acceptor + H2O <=> Nitrate + Reduced acceptor (R00798, EC 1.7.99.-). Catalysed by nitrate reductase (cytochrome): BisC (EGYY_03840); nitrate reductase (cytochrome), electron transfer subunit: EGYY_03830. Alternatively: 2 Ferrocytochrome + Nitrate <=> 2 Ferricytochrome + Nitrite + H2O (R03071, EC 1.9.6.1). Catalysed by nitrate reductase (cytochrome): BisC.
(2) Nitrite => Ammonia. Ammonia + 2 H2O + 6 Ferricytochrome c <=> Nitrite + 6 Ferrocytochrome c + 6 H+ (R05712, EC 1.7.2.2). Catalysed by nitrite reductase (cytochrome c-552): NrfA (EGYY_02090).
